Folate biosynthesis in an organism or community that the file does not name
Subsystem of HOT1A3_DRAM_gapfill_model_SEED_model (wosnat/HOT1A3-model), a genome-scale metabolic model of an organism or community that the file does not name. It holds 15 reactions and 14 genes.
The model file names no subsystems; reactions are grouped by the subsystem or pathway that their identifiers have in BiGG, VMH, KEGG or MetaCyc, so a group may be only a fragment of its pathway.

1. chorismate:L-glutamine aminotransferase (rxn01257_c0), EC 2.6.1.85
   L-Glutamine + Chorismate ⇌ L-Glutamate + ADC  (cytosol_0)
   Genes: ACZ81_RS10125 or ACZ81_RS01915

2. 7,8-dihydropteroate:L-glutamate ligase (ADP-forming) (rxn01603_c0), EC 6.3.2.12, 6.3.2.17
   ATP + L-Glutamate + Dihydropteroate → ADP + Phosphate + H+ + Dihydrofolate  (cytosol_0)
   Genes: ACZ81_RS12280

3. Tetrahydrofolate:L-glutamate gamma-ligase (ADP-forming) (rxn00689_c0), EC 6.3.2.17
   ATP + L-Glutamate + Tetrahydrofolate → ADP + Phosphate + H+ + THF-L-glutamate  (cytosol_0)
   Genes: ACZ81_RS12280

4. GTP 8 9 hydrolase (rxn00302_c0), EC 3.5.4.16
   H2O + GTP → Formamidopyrimidine nucleoside triphosphate  (cytosol_0)
   Genes: ACZ81_RS18665 or ACZ81_RS18145

5. formamidopyrimidine nucleoside triphosphate amidohydrolase (rxn03419_c0), EC 3.5.4.16
   H2O + Formamidopyrimidine nucleoside triphosphate ⇌ Formate + H+ + 2,5-Diaminopyrimidine nucleoside triphosphate  (cytosol_0)
   Genes: ACZ81_RS18145 or ACZ81_RS18665

6. 2 5 Diaminopyrimidine nucleoside triphosphate mutase (rxn03421_c0), EC 3.5.4.16
   2,5-Diaminopyrimidine nucleoside triphosphate ⇌ 2,5-Diamino-6-(5'-triphosphoryl-3',4'-trihydroxy-2'-oxopentyl)- amino-4-oxopyrimidine  (cytosol_0)
   Genes: ACZ81_RS18665 or ACZ81_RS18145

7. 2 Amino 4 hydroxy 6 erythro 1 2 3 trihydroxypropyl dihydropteridine triphosphate hydrolase (rxn03174_c0), EC 3.5.4.16
   2,5-Diamino-6-(5'-triphosphoryl-3',4'-trihydroxy-2'-oxopentyl)- amino-4-oxopyrimidine → H2O + 7,8-Dihydroneopterin 3'-triphosphate  (cytosol_0)
   Genes: ACZ81_RS18665 or ACZ81_RS18145

8. Dihydroneopterin triphosphate pyrophosphatase (rxn03173_c0), EC 3.6.1.-, 3.6.1.67
   H2O + 7,8-Dihydroneopterin 3'-triphosphate → PPi + 2 H+ + Dihydroneopterin phosphate  (cytosol_0)
   Genes: ACZ81_RS06390

9. 2 amino 4 hydroxy 6 erythro 1 2 3 trihydroxypropyl dihydropteridine triphosphate lyase (rxn02986_c0), EC 4.2.3.12
   7,8-Dihydroneopterin 3'-triphosphate ⇌ Triphosphate + 6-Pyruvoyltetrahydropterin  (cytosol_0)
   Genes: ACZ81_RS09985

10. 2 Amino 4 hydroxy 6 erythro 1 2 3 trihydroxypropyl dihydropteridine triphosphate phosphohydrolase alkaline optimum (rxn03167_c0), EC 3.1.3.1
   3 H2O + 7,8-Dihydroneopterin 3'-triphosphate → 3 Phosphate + 3 H+ + Dihydroneopterin  (cytosol_0)
   Genes: ACZ81_RS17380 or ACZ81_RS13675

11. 2 amino 4 hydroxy 6 D erythro 1 2 3 trihydroxypropyl 7 8 dihydropteridine glycolaldehyde lyase (rxn02504_c0), EC 4.1.2.25
   Dihydroneopterin ⇌ Glycolaldehyde + 6-hydroxymethyl dihydropterin  (cytosol_0)
   Genes: ACZ81_RS03295

12. ATP 2 amino 4 hydroxy 6 hydroxymethyl 7 8 dihydropteridine 6 pyrophosphotransferase (rxn02503_c0), EC 2.7.6.3
   ATP + 6-hydroxymethyl dihydropterin → AMP + H+ + 2-Amino-4-hydroxy-6-hydroxymethyl-7-8-dihydropteridinediphosphate  (cytosol_0)
   Genes: ACZ81_RS03300 or ACZ81_RS17820

13. 2 amino 4 hydroxy 6 hydroxymethyl 7 8 dihydropteridine diphosphate 4 aminobenzoate 2 amino 4 hydroxydihydropteridine 6 methenyltransferase (rxn02201_c0), EC 2.5.1.15
   ABEE + 2-Amino-4-hydroxy-6-hydroxymethyl-7-8-dihydropteridinediphosphate → PPi + H+ + Dihydropteroate  (cytosol_0)
   Genes: ACZ81_RS09385

14. 2 amino 4 hydroxy 6 hydroxymethyl 7 8 dihydropteridine 4 aminobenzoate 2 amino 4 hydroxydihydropteridine 6 methenyltransferase (rxn02200_c0), EC 2.5.1.15
   ABEE + 6-hydroxymethyl dihydropterin ⇌ H2O + Dihydropteroate  (cytosol_0)
   Genes: ACZ81_RS09385

15. 7 aminomethyl 7 carbaguanine NADP plus oxidoreductase (rxn07436_c0), EC 1.7.1.13
   2 NADP + Base Q ⇌ 2 NADPH + 3 H+ + 7-Cyano-7-deazaguanine  (cytosol_0)
   Genes: ACZ81_RS04765